One subsystem of Clostridium_innocuum_HFG2 (aitorres2/Analysis-of-Metabolic-Interactions-in-a-Synthetic-Consortium-Including-Butyrogenic-Gut-Microbes), a genome-scale metabolic model of [Clostridium] innocuum: 25 reactions and 8 genes.

reaction | equation | compartment | EC | gene rule | PMID
Acetyl-CoA:acetyl-CoA C-acetyltransferase | 2 Acetyl-CoA <-> CoA + Acetoacetyl-CoA | cytosol | 2.3.1.16, 2.3.1.9 | contig_5_39092_40297 or contig_5_40509_41696 | -
(S)-3-Hydroxybutanoyl-CoA:NAD+ oxidoreductase | NAD + (S)-3-Hydroxybutyryl-CoA <-> H+ + NADH + Acetoacetyl-CoA | cytosol | 1.1.1.35 | contig_5_35675_34839 | -
butanoyl-CoA:acetyl-CoA C-butanoyltransferase | Acetyl-CoA + Butyryl-CoA <-> CoA + 3-Oxohexanoyl-CoA | cytosol | 2.3.1.9, 2.3.1.16 | contig_5_40512_41693 or contig_5_39095_40291 | -
(S)-Hydroxyhexanoyl-CoA:NAD+ oxidoreductase | NAD + (S)-Hydroxyhexanoyl-CoA <-> H+ + NADH + 3-Oxohexanoyl-CoA | cytosol | 1.1.1.35 | contig_5_35675_34839 | -
Glutaryl-CoA:(acceptor) 2,3-oxidoreductase (decarboxylating) | H+ + FAD + Glutaryl-CoA -> CO2 + Crotonyl-CoA + FADH2 | cytosol | 1.3.8.6 | contig_11_42340_43491 or contig_5_38767_37613 | -
(S)-3-Hydroxybutanoyl-CoA hydro-lyase | (S)-3-Hydroxybutyryl-CoA <-> H2O + Crotonyl-CoA | cytosol | 4.2.1.150 | contig_5_34735_33959 | -
(3R)-3-Hydroxybutanoyl-CoA hydro-lyase | (R)-3-Hydroxybutanoyl-CoA <-> H2O + Crotonyl-CoA | cytosol | 4.2.1.150 | contig_5_34735_33959 | -
rxn03874 | H2O + H+ + Crotonyl-CoA <-> 3-Hydroxybutanoyl-CoA | cytosol | 4.2.1.150 | contig_5_34735_33959 | -
(S)-3-Hydroxyhexadecanoyl-CoA:NAD+ oxidoreductase | NAD + (S)-3-Hydroxyhexadecanoyl-CoA <-> H+ + NADH + 3-Oxopalmitoyl-CoA | cytosol | 1.1.1.35 | contig_5_35675_34839 | -
(S)-3-Hydroxydodecanoyl-CoA:NAD+ oxidoreductase | NAD + (S)-3-Hydroxydodecanoyl-CoA <-> H+ + NADH + 3-Oxododecanoyl-CoA | cytosol | 1.1.1.35 | contig_5_35675_34839 | -
(S)-Hydroxydecanoyl-CoA:NAD+ oxidoreductase | NAD + (S)-Hydroxydecanoyl-CoA <-> H+ + NADH + 3-Oxodecanoyl-CoA | cytosol | 1.1.1.35 | contig_5_35675_34839 | -
(S)-Hydroxyoctanoyl-CoA:NAD+ oxidoreductase | NAD + (S)-Hydroxyoctanoyl-CoA <-> H+ + NADH + 3-Oxooctanoyl-CoA | cytosol | 1.1.1.35 | contig_5_35675_34839 | -
3alpha,7alpha,24-trihydroxy-5beta-cholestanoyl-CoA:NAD+ oxidoreductase | NAD + 3alpha,7alpha,24-Trihydroxy-5beta-cholestanoyl-CoA <-> H+ + NADH + 3alpha,7alpha-Dihydroxy-5beta-24-oxocholestanoyl-CoA | cytosol | 1.1.1.35 | contig_5_35675_34839 | -
3alpha,7alpha,12alpha,24-tetrahydroxy-5beta-cholestanoyl-CoA:NAD+ oxidoreductase | NAD + 3alpha,7alpha,12alpha,24-Tetrahydroxy-5beta-cholestanoyl-CoA <-> H+ + NADH + 3alpha,7alpha,12alpha-Trihydroxy-5beta-24-oxocholestanoyl-CoA | cytosol | 1.1.1.35 | contig_5_35675_34839 | -
3alpha,7alpha,12alpha,24-tetrahydroxy-5beta-cholestanoyl-CoA:NAD+ oxidoreductase | NAD + (24R,25R)-3alpha,7alpha,12alpha,24-Tetrahydroxy-5beta-cholestan-26- oyl-CoA <-> H+ + NADH + 3alpha,7alpha,12alpha-Trihydroxy-5beta-24-oxocholestanoyl-CoA | cytosol | 1.1.1.35 | contig_5_35675_34839 | -
(3S)-3-Hydroxyacyl-CoA:NAD+ oxidoreductase | NAD + (Hydroxymethylphenyl)succinyl-CoA <-> H+ + NADH + Benzoylsuccinyl-CoA | cytosol | 1.1.1.35 | contig_5_35675_34839 | -
(S)-3-hydroxyacyl-CoA:NAD+ oxidoreductase | H+ + NADH + 3-Oxoadipyl-CoA -> NAD + (3S)-3-Hydroxyadipyl-CoA | cytosol | 1.1.1.35 | contig_5_35675_34839 | -
(3S)-3-Hydroxyacyl-CoA:NAD+ oxidoreductase | NAD + (S)-3-Hydroxyacyl-CoA <-> H+ + NADH + 3-Oxoacyl-CoA | cytosol | 1.1.1.35 | contig_5_35675_34839 | -
(S)-3-Hydroxytetradecanoyl-CoA:NAD+ oxidoreductase | H+ + NADH + 3-Oxotetradecanoyl-CoA -> NAD + (S)-3-Hydroxytetradecanoyl-CoA | cytosol | 1.1.1.35 | contig_5_35675_34839 | -
rxn07680 | NAD + 3-Hydroxy-OPC8-CoA <-> H+ + NADH + 3-Oxo-OPC8-CoA | cytosol | 1.1.1.35 | contig_5_35675_34839 | -
rxn07684 | NAD + 3-Hydroxy-OPC6-CoA <-> H+ + NADH + 3-Oxo-OPC6-CoA | cytosol | 1.1.1.35 | contig_5_35675_34839 | -
rxn07688 | NAD + 3-Hydroxy-OPC4-CoA <-> H+ + NADH + 3-Oxo-OPC4-CoA | cytosol | 1.1.1.35 | contig_5_35675_34839 | -
3-hydroxy-5-methylhex-4-enoyl-CoA:NAD+ oxidoreductase | NAD + 3-Hydroxy-5-methylhex-4-enoyl-CoA <-> H+ + NADH + 5-Methyl-3-oxo-4-hexenoyl-CoA | cytosol | 1.1.1.35 | contig_5_35675_34839 | -
3-hydroxyacyl-CoA dehydrogenase (3-oxooctadecanoyl-CoA) | NAD + (S)-3-Hydroxyoctadecanoyl-CoA -> H+ + NADH + 3-Oxostearoyl-CoA | cytosol | 1.1.1.35 | contig_5_35675_34839 | -
3-Hydroxy-2-methylpropanoate:NAD+ oxidoreductase | NAD + (2R)-3-hydroxy-2-methylpropanoate <-> H+ + NADH + (2S)-2-methyl-3-oxopropanoate | cytosol | 1.1.1.35 | contig_5_35675_34839 | -

Subsystem: glutaryl-CoA degradation